Cardiolipin Biosynthesis CL(i-12:0/i-24:0/i-14:0/a-25:0)[rac] (SMP0537121)

Organism: Mus musculus
Category: Metabolite Pathway / Metabolic

Summary:
Cardiolipin (CL) is an important component of the inner mitochondrial membrane where it constitutes about 20% of the total lipid composition. It is essential for the optimal function of numerous enzymes that are involved in mitochondrial energy metabolism (Wikipedia). Cardiolipin biosynthesis occurs mainly in the mitochondria, but there also exists an alternative synthesis route for CDP-diacylglycerol that takes place in the endoplasmic reticulum. This second route may supplement this pathway. All membrane-localized enzymes are coloured dark green in the image. First, dihydroxyacetone phosphate (or glycerone phosphate) from glycolysis is used by the cytosolic enzyme glycerol-3-phosphate dehydrogenase [NAD(+)] to synthesize sn-glycerol 3-phosphate. Second, the mitochondrial outer membrane enzyme glycerol-3-phosphate acyltransferase esterifies an acyl-group to the sn-1 position of sn-glycerol 3-phosphate to form 1-acyl-sn-glycerol 3-phosphate (lysophosphatidic acid or LPA). Third, the enzyme 1-acyl-sn-glycerol-3-phosphate acyltransferase converts LPA into phosphatidic acid (PA or 1,2-diacyl-sn-glycerol 3-phosphate) by esterifying an acyl-group to the sn-2 position of the glycerol backbone. PA is then transferred to the inner mitochondrial membrane to continue cardiolipin synthesis. Fourth, magnesium-dependent phosphatidate cytidylyltransferase catalyzes the conversion of PA into CDP-diacylglycerol. Fifth, CDP-diacylglycerol--glycerol-3-phosphate 3-phosphatidyltransferase synthesizes phosphatidylglycerophosphate (PGP). Sixth, phosphatidylglycerophosphatase and protein-tyrosine phosphatase dephosphorylates PGP to form phosphatidylglycerol (PG). Last, cardiolipin synthase catalyzes the synthesis of cardiolipin by transferring a phosphatidyl group from a second CDP-diacylglycerol to PG. It requires a divalent metal cation cofactor.

References:
PMID 3027100, PMID 3755721, PMID 3015943, PMID 1721057, PMID 16682971, PMID 16141072